Histidine metabolism in Pseudomonas fluorescens SBW25
Subsystem of AGORA2 Pseudomonas fluorescens SBW25, a genome-scale metabolic model of Pseudomonas fluorescens SBW25, version 2.01. It holds 19 reactions and 31 genes.
Reactions are grouped by the subsystem they have in other AGORA2 strains.

reaction | equation | compartment | EC | gene rule | PMID
ATPPRT: ATP phosphoribosyltransferase | ATP + 5-Phospho-alpha-D-ribose 1-diphosphate => Diphosphate + 1-(5-Phosphoribosyl)-ATP | cytoplasm | 2.4.2.17 | 216595.4.1132_1.peg or 216595.4.762_2.peg | -
PRATPP: phosphoribosyl-ATP pyrophosphatase | H2O + 1-(5-Phosphoribosyl)-ATP => H+ + Diphosphate + 1-(5-Phosphoribosyl)-AMP | cytoplasm | 3.6.1.31 | 216595.4.620_4.peg | -
PRAMPC: phosphoribosyl-AMP cyclohydrolase | H2O + 1-(5-Phosphoribosyl)-AMP => 1-(5-Phosphoribosyl)-5-[(5-phosphoribosylamino)methylideneamino]imidazole-4-carboxamide | cytoplasm | 3.5.4.19 | 216595.4.621_5.peg or 216595.4.6216_5.peg | -
PRMICI: 1-(5-phosphoribosyl)-5-[(5-phosphoribosylamino)methylideneamino)imidazole-4-carboxamide isomerase | 1-(5-Phosphoribosyl)-5-[(5-phosphoribosylamino)methylideneamino]imidazole-4-carboxamide <=> 5-[(5-phospho-1-deoxyribulos-1-ylamino)methylideneamino]-1-(5-phosphoribosyl)imidazole-4-carboxamide | cytoplasm | 5.3.1.16 | 216595.4.562_6.peg | -
IG3PS: Imidazole-glycerol-3-phosphate synthase | L-glutamine + 5-[(5-phospho-1-deoxyribulos-1-ylamino)methylideneamino]-1-(5-phosphoribosyl)imidazole-4-carboxamide => 5-Amino-1-(5-Phospho-D-ribosyl)imidazole-4-carboxamide + D-erythro-1-(Imidazol-4-yl)glycerol 3-phosphate + L-glutamate + H+ | cytoplasm | 2.4.2.- | 216595.4.560_7.peg | -
IGPDH: imidazoleglycerol-phosphate dehydratase | D-erythro-1-(Imidazol-4-yl)glycerol 3-phosphate => H2O + 3-(Imidazol-4-yl)-2-oxopropyl phosphate | cytoplasm | 4.2.1.19 | 216595.4.559_8.peg | -
HSTPTr: Histidinol-phosphate aminotransferase (EC 2.6.1.9) | 2-Oxoglutarate + L-Histidinol phosphate <=> L-glutamate + 3-(Imidazol-4-yl)-2-oxopropyl phosphate | cytoplasm | 2.6.1.9 | 216595.4.1134_9.peg | -
NFORGLUAH: Nforglu[c] amidohydrolase | H2O + N-Formyl-L-glutamate <=> Formate + L-glutamate | cytoplasm | 3.5.1.68 | PFLU_RS01820 | -
HISTP: histidinol-phosphatase | H2O + L-Histidinol phosphate => L-Histidinol + phosphate | cytoplasm | 3.1.3.15 | 216595.4.251.peg | -
HISTD: histidinol dehydrogenase | H2O + L-Histidinol + 2 NAD+ => 3 H+ + L-histidine + 2 NADH | cytoplasm | 1.1.1.23 | 216595.4.1133_15.peg | -
HISD: Histidase | L-histidine => Ammonium + Urocanate | cytoplasm | 4.3.1.3 | PFLU_RS01805 or PFLU_RS01800 | -
URCN: Urocanase | H2O + Urocanate => 4-Imidazolone-5-propanoate | cytoplasm | 4.2.1.49 | PFLU_RS01775 | -
IZPN: Imidazolonepropionase | 4-Imidazolone-5-propanoate + H2O => N-Formimidoyl-L-glutamate + H+ | cytoplasm | 3.5.2.7 | PFLU_RS01815 | -
FGLU: formimidoylglutamase | N-Formimidoyl-L-glutamate + H2O + H+ => Formamide + L-glutamate | cytoplasm | 3.5.3.8 | - | -
NFLGLNH: N-Formimino-L-glutamate iminohydrolase | N-Formimidoyl-L-glutamate + H2O + H+ <=> N-Formyl-L-glutamate + Ammonium | cytoplasm | 3.5.3.8 | PFLU_RS01760 | -
HISTDOX: L-histidinol:NAD+ oxidoreductase | L-Histidinol + NAD+ <=> H+ + L-Histidinal + NADH | cytoplasm | - | PFLU_RS04470 | -
HISTLOX: L-histidinal:NAD+ oxidoreductase | H2O + L-Histidinal + NAD+ => 2 H+ + L-histidine + NADH | cytoplasm | - | PFLU_RS04470 | -
IMACTD: Imidazole Acetaldeyde Dehydrogenase | H2O + imidazole-4-acetaldehyde + NAD+ => 2 H+ + imidazol-4-ylacetate + NADH | cytoplasm | 1.2.1.3 | PFLU_RS15055 or PFLU_RS15110 or PFLU_RS15075 or PFLU_RS09895 or PFLU_RS11535 or PFLU_RS29420 or PFLU_RS26745 or PFLU_RS28490 | -
INHINDH: iad[c] amidohydrolase | H2O + Indole-3-acetamide => indole-3-acetate + Ammonium | cytoplasm | 3.5.1.4 | PFLU_RS12400 or PFLU_RS27855 or PFLU_RS27560 or PFLU_RS24770 or PFLU_RS10685 | -